monolignol glucosides biosynthesis in Capsella rubella
Subsystem of Capsella_rubella_SEED_model (dengxiao01/model_contorl), a genome-scale metabolic model of Capsella rubella. It holds 3 reactions and 1 gene.
The model file names no subsystems; reactions are grouped by the subsystem or pathway that their identifiers have in BiGG, VMH, KEGG or MetaCyc, so a group may be only a fragment of its pathway.

1. RXN-91, EC 2.4.1.-
   UDP-glucose + Ferulaldehyde ⇌ UDP + 2-methoxy-4-[(1E)-3-oxoprop-1-en-1-yl]phenyl beta-D-glucopyranoside  (cytosol_0)
   Genes: Carubv10019444m

2. RXN-92, EC 2.4.1.-
   UDP-glucose + Sinapaldehyde ⇌ UDP + (E)-sinapaldehyde glucopyranoside  (cytosol_0)
   Genes: Carubv10019444m

3. RXN-95, EC 2.4.1.-
   UDP-glucose + Dihydroconiferyl alcohol ⇌ UDP + dihydroconiferyl alcohol glucoside  (cytosol_0)
   Genes: Carubv10019444m